AGORA2 Erysipelotrichaceae bacterium 2 2 44A: Thiamine metabolism
Organism: Erysipelotrichaceae bacterium 2 2 44A
8 reactions and 6 genes.

1. 4-amino-5-hydroxymethyl-2-methylpyrimidine synthetase
   5-amino-1-(5-phospho-D-ribosyl)imidazole + Water → 4-Amino-5-hydroxymethyl-2-methylpyrimidine + glycolaldehyde + 0.5 O2 + hydrogenphosphate  (cytosol)
   Genes: HMPREF9022_RS16105
   MetaNetX MNXR80464

2. hydroxymethylpyrimidine kinase (ATP), EC 2.7.1.49
   4-Amino-5-hydroxymethyl-2-methylpyrimidine + ATP → 4-Amino-2-methyl-5-phosphomethylpyrimidine + ADP + proton  (cytosol)
   Genes: HMPREF9022_RS00655
   MetaNetX MNXR2985

3. phosphomethylpyrimidine kinase, EC 2.7.4.7
   4-Amino-2-methyl-5-phosphomethylpyrimidine + ATP → 2-Methyl-4-amino-5-hydroxymethylpyrimidine diphosphate + ADP  (cytosol)
   Genes: HMPREF9022_RS00655
   MetaNetX MNXR69768

4. thiamine-phosphate diphosphorylase, EC 2.5.1.3
   2-Methyl-4-amino-5-hydroxymethylpyrimidine diphosphate + 4-Methyl-5-(2-phosphoethyl)-thiazole + proton → Diphosphate + Thiamin monophosphate  (cytosol)
   Genes: HMPREF9022_RS10295
   MetaNetX MNXR55960

5. 4-amino-2-methyl-5-phosphomethylpyrimidine synthetase
   5-amino-1-(5-phospho-D-ribosyl)imidazole + Water + Nicotinamide adenine dinucleotide → 4-Amino-2-methyl-5-phosphomethylpyrimidine + 2 Formate + 3 proton + Nicotinamide adenine dinucleotide - reduced  (cytosol)
   MetaNetX MNXR68362

6. hydroxyethylthiazole kinase, EC 2.7.1.50
   4-Methyl-5-(2-hydroxyethyl)-thiazole + ATP → 4-Methyl-5-(2-phosphoethyl)-thiazole + ADP + proton  (cytosol)
   Genes: HMPREF9022_RS10290
   MetaNetX MNXR2946

7. thiazole phosphate synthesis
   ATP + L-cysteine + 1-deoxy-D-xylulose 5-phosphate + L-tyrosine → 4-Hydroxy-benzyl alcohol + 4-Methyl-5-(2-phosphoethyl)-thiazole + L-alanine + AMP + Carbon dioxide + Water + proton + Diphosphate  (cytosol)
   Genes: unknown genes and HMPREF9022_RS07310 and unknown genes
   MetaNetX MNXR69971

8. Thiamin Pyrophosphokinase (Ec 2.7.6.2)
   ATP + Thiamin → AMP + proton + Thiamine diphosphate  (cytosol)
   Genes: HMPREF9022_RS04775
   KEGG R00619; MetaNetX MNXR104886

Genes: HMPREF9022_RS16105, HMPREF9022_RS10290, HMPREF9022_RS00655, HMPREF9022_RS07310, HMPREF9022_RS04775, HMPREF9022_RS10295